succinate to plastoquinol oxidase in an organism or community that the file does not name
Subsystem of PJ (cumbof/muODE), a genome-scale metabolic model of an organism or community that the file does not name. It holds 7 reactions and 1 gene.

1. fumarate reductase, EC 1.3.5.1
   Fumarate + Menaquinol 8 → Succinate + Menaquinone 8  (cytosol)
   Genes: CP102285_1_3181

2. fumarate reductase complex (i.e. FRD, involved in anaerobic respiration, repressed in aerobic respiration), EC 1.3.5.1
   Succinate + Ubiquinone-8 → Fumarate + Ubiquinol-8  (cytosol)
   Genes: CP102285_1_3181

3. fumarate reductase, EC 1.3.5.1
   Fumarate + 2-Demethylmenaquinol 8 → Succinate + 2-Demethylmenaquinone 8  (cytosol)
   Genes: CP102285_1_3181

4. Succinic dehydrogenase, EC 1.3.5.1
   Succinate + Ubiquinone-6 → Fumarate + Ubiquinol-6  (cytosol)
   Genes: CP102285_1_3181

5. fumarate reductase, EC 1.3.5.1
   Fumarate + Menaquinol6 → Succinate + Menaquinone6  (cytosol)
   Genes: CP102285_1_3181

6. succinate dehydrogenase (menaquinol 7:0 proton), EC 1.3.5.1
   Fumarate [cytosol] + mql7 [extracellular space] ⇌ Succinate [cytosol] + Menaquinone 7 [extracellular space]
   Genes: CP102285_1_3181

7. succinate dehydrogenase (methylmenaquinol 7: 0proton), EC 1.3.5.1
   Fumarate [cytosol] + methymenaquinol 7 [extracellular space] → Succinate [cytosol] + methylmenaquinone 7 [extracellular space]
   Genes: CP102285_1_3181